One subsystem of AGORA2 Escherichia coli KTE39, a genome-scale metabolic model of Escherichia coli KTE39, version 2.01: 45 reactions and 72 genes.

reaction | equation | compartment | EC | gene rule | PMID
1-Pyrroline-4-hydroxy-2-carboxylate aminohydrolase (decyclizing) | 1-Pyrroline-4-hydroxy-2-carboxylate + H2O + H+ <-> 2,5-Dioxopentanoate + Ammonium | cytosol | 3.5.4.22 | WG9_RS19320 | -
5-deoxyadenosine nuclosidase | 5-Deoxyadenosine + H2O -> 5-deoxyribose + Adenine | cytosol | - | - | -
Trans-aconitate methyltransferase | trans-Aconitate + S-Adenosyl-L-methionine -> E-3-carboxy-2-pentenedioate 6-methyl ester + S-Adenosyl-L-homocysteine | cytosol | 2.1.1.144 | WG9_RS13345 or WP_001286540.1 | -
S-Adenosyl-L-methionine:[myelin-basic-protein]-arginine N-omega methyltransferase | S-Adenosyl-L-methionine + [Myeline basic protein] L-arginine <-> S-Adenosyl-L-homocysteine + H+ + [Myeline basic protein] N(omega)-methyl-L-arginine | cytosol | - | WP_000096035.1 | -
acetylornithine transaminase | N(2)-acetyl-L-ornithine + 2-Oxoglutarate <-> 2-acetamido-5-oxopentanoate + L-glutamate | cytosol | 2.6.1.11 | 1169356.3.4980_7.peg | -
glutamate 5-kinase | ATP + L-glutamate -> ADP + L-Glutamate 5-phosphate | cytosol | 2.7.2.11 | 1169356.3.858.peg | -
Glutamate-5-semialdehyde dehydrogenase, reversible | L-Glutamate 5-phosphate + H+ + NADPH <-> L-Glutamate 5-semialdehyde + NADP+ + phosphate | cytosol | 1.2.1.41 | 1169356.3.859.peg | -
ornithine transacetylase | N(2)-acetyl-L-ornithine + L-glutamate <-> N-acetyl-L-glutamate(2-) + Ornithine | cytosol | 2.3.1.35 | 1169356.3.4979_17.peg | -
acetylglutamate kinase | N-acetyl-L-glutamate(2-) + ATP -> N-acetyl-L-gamma-glutamyl phosphate(3-) + ADP | cytosol | 2.7.2.8 | (WG9_RS00730 or WP_001339391.1) or (WG9_RS00730 or WP_001339391.1) | -
L-Arginine:glycine amidinotransferase | 4-Aminobutanoate + L-arginine <-> 4-Guanidinobutanoate + Ornithine | cytosol | - | WG9_RS00790 or WG9_RS08740 or WG9_RS21940 or WG9_RS17570 | -
4-Guanidinobutanoate amidinohydrolase | 4-Guanidinobutanoate + H2O <-> 4-Aminobutanoate + Urea | cytosol | - | WP_001443227.1 or WG9_RS19600 | -
Adenosylmethionine Decarboxylase | S-Adenosyl-L-methionine + H+ -> S-Adenosylmethioninamine + CO2 | cytosol | 4.1.1.50 | WG9_RS21375 | -
allophanate hydrolase | Allophanate + H2O + 3 H+ -> 2 CO2 + 2 Ammonium | cytosol | 3.5.1.54 | WG9_RS18100 and WG9_RS18105 | -
amidase | 4-Guanidinobutanamide + H2O -> 4-Guanidinobutanoate + Ammonium | cytosol | 3.5.1.4 | WG9_RS20075 | -
amidase | H2O + 2-Phenylacetamide -> Ammonium + phenylacetate | cytosol | 3.5.1.4 | WG9_RS20075 | -
amidase | Acetamide + H2O -> Acetate + Ammonium | cytosol | 3.5.1.4 | WG9_RS20075 | -
amidase | Acrylamide + H2O -> acrylate + Ammonium | cytosol | 3.5.1.4 | WG9_RS20075 | -
Arginine deiminase | L-arginine + H2O -> L-citrulline + Ammonium | cytosol | 3.5.3.6 | (WP_001346533.1 or WG9_RS22965) or (WP_001346533.1 or WG9_RS22965) | -
arginine decarboxylase | L-arginine + H+ -> agmatinium(2+) + CO2 | cytosol | 4.1.1.19 | WG9_RS23630 or WG9_RS06635 or (WP_001295380.1 or WP_000978663.1) | -
agmatinase | agmatinium(2+) + H2O -> Putrescine + Urea | cytosol | 3.5.3.11 | WG9_RS06645 or WP_000105562.1 | -
Spermidine:putrescine 4-aminobutyltransferase | Putrescine + Spermidine <-> trimethylenediaminium + Homospermidine | cytosol | - | WP_000197205.1 or WG9_RS00850 | -
Putrescine:putrescine 4-aminobutyltransferase (ammonia-forming) | 2 Putrescine <-> Homospermidine + Ammonium | cytosol | - | WP_000197205.1 or WG9_RS00850 | -
Putrescine Transaminase | 2-Oxoglutarate + Putrescine -> 4-Aminobutanal + L-glutamate | cytosol | 2.6.1.29 | WG9_RS05440 or WP_032140966.1 | -
Arginine racemase | L-arginine <-> D-arginine | cytosol | - | WG9_RS09235 or WG9_RS01415 | -
Arginine succinyltransferase | L-arginine + Succinyl-CoA -> CoA + H+ + N2-Succinyl-L-arginine | cytosol | 2.3.1.109 | WG9_RS12120 or WP_000989441.1 | -
Succinylarginine dihydrolase | 2 H2O + 2 H+ + N2-Succinyl-L-arginine -> CO2 + 2 Ammonium + N2-Succinyl-L-ornithine | cytosol | 2.6.1.69 | (WP_000994986.1 or WG9_RS12130) or (WG9_RS22965 or WP_001346533.1) | -
Succinylornithine transaminase | 2-Oxoglutarate + N2-Succinyl-L-ornithine -> L-glutamate + N2-Succinyl-L-glutamate 5-semialdehyde | cytosol | 2.6.1.81 | WG9_RS12115 | -
Succinylglutamic semialdehyde dehydrogenase | H2O + NAD+ + N2-Succinyl-L-glutamate 5-semialdehyde -> 2 H+ + NADH + N2-Succinyl-L-glutamate | cytosol | 1.2.1.71 | WG9_RS12125 | -
Succinylglutamate desuccinylase | H2O + N2-Succinyl-L-glutamate -> L-glutamate + Succinate | cytosol | 3.5.1.96 | (WP_000368521.1 or WG9_RS12135) or (WP_000368521.1 or WG9_RS12135) | -
Carbamate kinase | ATP + CO2 + Ammonium <-> ADP + Carbamoyl phosphate + 2 H+ | cytosol | 2.7.2.2 | WP_000661611.1 or WG9_RS19655 or WP_000037984.1 or WG9_RS22970 or WG9_RS18820 or WP_000240546.1 or WP_000428627.1 or WG9_RS01545 or WP_000855367.1 | -
N-acetylornithine carbamoyltransferase | N(2)-acetyl-L-ornithine + Carbamoyl phosphate -> N-Acetyl-L-citrulline + phosphate | cytosol | 2.1.3.9 | WG9_RS06655 or WG9_RS01570 or WG9_RS08735 or WP_000098601.1 or WP_001088087.1 or WP_000087285.1 | -
Creatinine iminohydrolase | creatinine + H2O + H+ <-> N-Methylhydantoin + Ammonium | cytosol | - | WP_001176294.1 or WG9_RS14200 | -
L-Erythro-4-Hydroxyglutamate:2-Oxoglutarate Aminotransferase | 2-Oxoglutarate + erythro-4-hydroxy-L-glutamate(1-) -> 4-hydroxy-2-oxoglutarate(2-) + L-glutamate | cytosol | 2.6.1.1 | WG9_RS17075 or WP_000462701.1 | -
2-dehydro-3-deoxy-phosphogluconate aldolase | 4-hydroxy-2-oxoglutarate(2-) <-> glyoxylate + Pyruvate | cytosol | 4.1.2.14 | (WG9_RS11635 and WG9_RS11635) or WG9_RS11635 | -
gamma-glutamyl-gamma aminobutyric acid dehydrogenase | gamma-glutamyl-gamma-butyraldehyde + H2O + NADP+ <-> gamma-glutamyl-gamma aminobutyric acid + 2 H+ + NADPH | cytosol | 1.2.1.- | WP_001289179.1 or WG9_RS03730 or WP_000799949.1 | -
Gamma-glutamyl-gamma aminobutyric acid dehydrogenase, NAD | gamma-glutamyl-gamma-butyraldehyde + H2O + NAD+ <-> gamma-glutamyl-gamma aminobutyric acid + 2 H+ + NADH | cytosol | 1.2.1.- | WG9_RS03730 or WP_001289179.1 or WP_000799949.1 | -
methylthioadenosine nucleosidase | 5-Methylthioadenosine + H2O -> 5-Methylthio-D-ribose + Adenine | cytosol | 3.2.2.16 | WG9_RS21175 and WG9_RS21175 | -
L-ProlineNADP+ 5-oxidoreductase | NADP+ + L-proline <-> 1-Pyrroline-5-carboxylate + 2 H+ + NADPH | cytosol | 1.5.1.2 | WP_001304841.1 or WG9_RS19450 | -
L-ProlineNAD+ 5-Oxidoreductase | NAD+ + L-proline -> 1-Pyrroline-5-carboxylate + 2 H+ + NADH | cytosol | 1.5.1.2, 1.5.99.8 | WP_001304841.1 or WG9_RS19450 | -
Proline Dehydrogenase | FAD + L-proline -> 1-Pyrroline-5-carboxylate + FADH2 + H+ | cytosol | 1.5.-.-, 1.5.99.8 | WG9_RS16725 | -
Proline dehydrogenase (trans-4-Hydroxy-L-proline) | trans-4-hydroxy-L-proline + FAD <-> L-1-Pyrroline-3-hydroxy-5-carboxylate + FADH2 + H+ | cytosol | 1.5.99.8 | WG9_RS16725 | -
Glutathionylspermidine amidase | Glutathionylspermidine + H2O -> Reduced glutathione + Spermidine | cytosol | 3.5.1.78 | WG9_RS05925 | -
Glutathionylspermidine synthetase | ATP + Reduced glutathione + Spermidine -> ADP + Glutathionylspermidine + H+ + phosphate | cytosol | 6.3.1.8 | WG9_RS05925 | -
Spermidine acetyltransferase | Acetyl-CoA + Spermidine -> N(1)-acetylspermidinium(2+) + CoA + H+ | cytosol | 2.3.1.57 | WP_001138584.1 or WG9_RS12920 | -
Spermidine acetyltransferase (N8) | Acetyl-CoA + Spermidine -> CoA + H+ + N(8)-acetylspermidinium(2+) | cytosol | 2.3.1.57, 2.6.1.29 | WG9_RS12920 or WP_001138584.1 | -

Genes: WG9_RS19320, WP_001443227.1, WG9_RS19600, WG9_RS00730, WP_001339391.1, WG9_RS06655, WG9_RS01570, WG9_RS08735, WP_000098601.1, WP_001088087.1, WP_000087285.1, WG9_RS13345, WP_001286540.1, 1169356.3.4980_7.peg, WG9_RS21375, WG9_RS06645, WP_000105562.1, WG9_RS18100, WG9_RS18105, WG9_RS20075, WG9_RS00790, WG9_RS08740, WG9_RS21940, WG9_RS17570, WP_001346533.1, WG9_RS22965, WG9_RS23630, WG9_RS06635, WP_001295380.1, WP_000978663.1, WG9_RS09235, WG9_RS01415, WG9_RS12120, WP_000989441.1, WP_000661611.1, WG9_RS19655, WP_000037984.1, WG9_RS22970, WG9_RS18820, WP_000240546.1, WP_000428627.1, WG9_RS01545, WP_000855367.1, WP_001176294.1, WG9_RS14200, WG9_RS11635, WG9_RS17075, WP_000462701.1, 1169356.3.859.peg, WP_001289179.1, WG9_RS03730, WP_000799949.1, 1169356.3.858.peg, WG9_RS05925, WP_000096035.1, WG9_RS21175, 1169356.3.4979_17.peg, WP_001304841.1, WG9_RS19450, WG9_RS16725, WP_000197205.1, WG9_RS00850, WG9_RS05440, WP_032140966.1, WP_000994986.1, WG9_RS12130, WP_000368521.1, WG9_RS12135, WG9_RS12125, WG9_RS12115, WP_001138584.1, WG9_RS12920

Subsystem: Arginine and proline metabolism